Fatty acid oxidation in Clostridium clostridioforme CM201
Subsystem of AGORA2 Clostridium clostridioforme CM201, a genome-scale metabolic model of Clostridium clostridioforme CM201, version 2.01. It holds 8 reactions and 7 genes.

- Acetyl-CoA + Butanoyl-CoA <=> 3-Oxohexanoyl-CoA + CoA in the cytosol. acetyl-CoA C-acyltransferase (butanoyl-CoA) (r) (EC 2.3.1.16), encoded by (g.32465.CDS.3832 or g.32465.CDS.2152 or g.32465.CDS.1535 or g.32465.CDS.1057) or (g.32465.CDS.1535 or g.32465.CDS.2152 or g.32465.CDS.1057 or g.32465.CDS.3832). MetaNetX MNXR343.
- Acetyl-CoA + Hexanoyl-CoA (n-C6:0CoA) <=> 3-Oxooctanoyl-CoA + CoA in the cytosol. acetyl-CoA C-acyltransferase (hexanoyl-CoA) (r) (EC 2.3.1.16), encoded by g.32465.CDS.1057 or g.32465.CDS.1535 or g.32465.CDS.2152 or g.32465.CDS.3832. MetaNetX MNXR344.
- Acetyl-CoA + Octanoyl-CoA (n-C8:0CoA) <=> 3-Oxodecanoyl-CoA + CoA in the cytosol. acetyl-CoA C-acyltransferase (octanoyl-CoA) (r) (EC 2.3.1.16), encoded by g.32465.CDS.3832 or g.32465.CDS.1057 or g.32465.CDS.2152 or g.32465.CDS.1535. MetaNetX MNXR345.
- Acetyl-CoA + Decanoyl-CoA (n-C10:0CoA) <=> 3-Oxododecanoyl-CoA + CoA in the cytosol. acetyl-CoA C-acyltransferase (decanoyl-CoA) (r) (EC 2.3.1.16), encoded by g.32465.CDS.3832 or g.32465.CDS.2152 or g.32465.CDS.1535 or g.32465.CDS.1057. MetaNetX MNXR346.
- Acetyl-CoA + Dodecanoyl-CoA (n-C12:0CoA) <=> 3-Oxotetradecanoyl-CoA + CoA in the cytosol. acetyl-CoA C-acyltransferase (dodecanoyl-CoA) (r) (EC 2.3.1.16), encoded by g.32465.CDS.1535 or g.32465.CDS.2152 or g.32465.CDS.1057 or g.32465.CDS.3832. MetaNetX MNXR347.
- Acetyl-CoA + Tetradecanoyl-CoA (n-C14:0CoA) <=> 3-oxopalmitoyl-CoA(4-) + CoA in the cytosol. acetyl-CoA C-acyltransferase (tetradecanoyl-CoA) (r) (EC 2.3.1.16), encoded by g.32465.CDS.1057 or g.32465.CDS.1535 or g.32465.CDS.2152 or g.32465.CDS.3832. MetaNetX MNXR348.
- acyl carrier protein + Acetyl-CoA <=> Acetyl-ACP + CoA in the cytosol. Acetyl Coenzyme A Acp Transacylase (EC 2.3.1.38), encoded by g.32465.CDS.1285 and g.32465.CDS.1122. MetaNetX MNXR35617.
- acyl carrier protein + Malonyl-CoA <=> CoA + Malonyl-[acyl-carrier protein] in the cytosol. Malonyl Coenzyme A-Acp Transacylase (EC 2.3.1.85), encoded by g.32465.CDS.1792. MetaNetX MNXR35619.